Biosynthesis of cofactors - Listeria monocytogenes F2365 (serotype 4b) (part 1 of 2)
KEGG pathway lmf01240
Organism: Listeria monocytogenes F2365 (serotype 4b) (Prokaryotes > Bacteria > Bacilli > Listeria)
Projected from a reference pathway through KEGG orthologs, so not all of it need apply to this organism.
Class: Pathway map

## Cobalamin biosynthesis, anaerobic, uroporphyrinogen III => sirohydrochlorin => cobyrinate a,c-diamide (module M00924, complete in this genome)
(1) Uroporphyrinogen III => Precorrin 2. 2 S-Adenosyl-L-methionine + Uroporphyrinogen III <=> 2 S-Adenosyl-L-homocysteine + Precorrin 2 (R03194, EC 2.1.1.107). Catalysed by uroporphyrinogen III methyltransferase / synthase: LMOf2365_1210.
(2) Precorrin 2 => Sirohydrochlorin. Precorrin 2 + NAD+ <=> Sirohydrochlorin + NADH + H+ (R03947, EC 1.3.1.76). Catalysed by precorrin-2 dehydrogenase: LMOf2365_1148.
(3) Sirohydrochlorin => Cobalt-sirohydrochlorin. Sirohydrochlorin + Cobalt ion <=> Cobalt-sirohydrochlorin + 2 H+ (R05807, EC 4.99.1.3). Catalysed by sirohydrochlorin cobaltochelatase: cbiK (LMOf2365_1211).
(4) Cobalt-sirohydrochlorin => Cobalt-factor III. Cobalt-sirohydrochlorin + S-Adenosyl-L-methionine <=> Cobalt-factor III + S-Adenosyl-L-homocysteine (R05808, EC 2.1.1.151). Catalysed by precorrin-2/cobalt-factor-2 C20-methyltransferase: cobI (LMOf2365_1212).
(5) Cobalt-factor III => Cobalt-precorrin 4. S-Adenosyl-L-methionine + Cobalt-factor III + Reduced acceptor <=> S-Adenosyl-L-homocysteine + Cobalt-precorrin 4 + Acceptor (R11580, EC 2.1.1.272). Catalysed by precorrin-3B C17-methyltransferase / cobalt-factor III methyltransferase: cobJ (LMOf2365_1208).
(6) Cobalt-precorrin 4 => Cobalt-precorrin 5A. Cobalt-precorrin 4 + S-Adenosyl-L-methionine <=> Cobalt-precorrin 5A + S-Adenosyl-L-homocysteine (R05810, EC 2.1.1.271). Catalysed by precorrin-4/cobalt-precorrin-4 C11-methyltransferase: cobM (LMOf2365_1206).
(7) Cobalt-precorrin 5A => Cobalt-precorrin 5B. Cobalt-precorrin 5A + H2O <=> Cobalt-precorrin 5B + Acetaldehyde (R07772, EC 3.7.1.12). Catalysed by cobalt-precorrin 5A hydrolase: cbiG (LMOf2365_1207).
(8) Cobalt-precorrin 5B => Cobalt-precorrin 6. Cobalt-precorrin 5B + S-Adenosyl-L-methionine <=> Cobalt-precorrin 6 + S-Adenosyl-L-homocysteine (R07773, EC 2.1.1.195). Catalysed by cobalt-precorrin-5B (C1)-methyltransferase: cbiD (LMOf2365_1203).
(9) Cobalt-precorrin 6 => Cobalt-dihydro-precorrin 6. Cobalt-precorrin 6 + NADH + H+ <=> Cobalt-dihydro-precorrin 6 + NAD+ (R05812, EC 1.3.1.106). Catalysed by precorrin-6A/cobalt-precorrin-6A reductase: cobK (LMOf2365_1209).
(10) Cobalt-dihydro-precorrin 6 => Cobalt-precorrin 7. Cobalt-dihydro-precorrin 6 + S-Adenosyl-L-methionine <=> Cobalt-precorrin 7 + S-Adenosyl-L-homocysteine + CO2 (R07774, EC 2.1.1.196). Catalysed by cobalt-precorrin-6B (C15)-methyltransferase: cbiT (LMOf2365_1205).
(11) Cobalt-precorrin 7 => Cobalt-precorrin 8. Cobalt-precorrin 7 + S-Adenosyl-L-methionine <=> Cobalt-precorrin 8 + S-Adenosyl-L-homocysteine (R07775, EC 2.1.1.289). Catalysed by cobalt-precorrin-7 (C5)-methyltransferase: cbiE (LMOf2365_1204).
(12) Cobalt-precorrin 8 <=> Cobyrinate (R05814, EC 5.4.99.60). Catalysed by precorrin-8X/cobalt-precorrin-8 methylmutase: cobH (LMOf2365_1202).
(13) Cobyrinate => Cob(II)yrinate a,c diamide. Cobyrinate + 2 L-Glutamine + 2 ATP + 2 H2O <=> Cob(II)yrinate a,c diamide + 2 L-Glutamate + 2 ADP + 2 Orthophosphate (R05815, EC 6.3.5.11). Catalysed by cobyrinic acid a,c-diamide synthase: cobB (LMOf2365_1200).

## Menaquinone biosynthesis, chorismate (+ polyprenyl-PP) => menaquinol (module M00116, complete in this genome)
(1) Chorismate <=> Isochorismate (R01717, EC 5.4.4.2). Catalysed by menaquinone-specific isochorismate synthase: menF (LMOf2365_1700).
(2) Isochorismate => 2-Succinyl-5-enolpyruvyl-6-hydroxy-3-cyclohexene-1-carboxylate. Isochorismate + 2-Oxoglutarate <=> 2-Succinyl-5-enolpyruvyl-6-hydroxy-3-cyclohexene-1-carboxylate + CO2 (R08165, EC 2.2.1.9). Catalysed by 2-succinyl-5-enolpyruvyl-6-hydroxy-3-cyclohexene-1-carboxylate synthase: menD (LMOf2365_1699).
(3) 2-Succinyl-5-enolpyruvyl-6-hydroxy-3-cyclohexene-1-carboxylate => (1R,6R)-6-Hydroxy-2-succinylcyclohexa-2,4-diene-1-carboxylate. 2-Succinyl-5-enolpyruvyl-6-hydroxy-3-cyclohexene-1-carboxylate <=> (1R,6R)-6-Hydroxy-2-succinylcyclohexa-2,4-diene-1-carboxylate + Pyruvate (R08166, EC 4.2.99.20). Catalysed by 2-succinyl-6-hydroxy-2,4-cyclohexadiene-1-carboxylate synthase: LMOf2365_1698.
(4) (1R,6R)-6-Hydroxy-2-succinylcyclohexa-2,4-diene-1-carboxylate => 2-Succinylbenzoate. 2-Succinylbenzoate + H2O <=> (1R,6R)-6-Hydroxy-2-succinylcyclohexa-2,4-diene-1-carboxylate (R04031, EC 4.2.1.113). Catalysed by o-succinylbenzoate synthase: LMOf2365_2493.
(5) 2-Succinylbenzoate => 2-Succinylbenzoyl-CoA. ATP + 2-Succinylbenzoate + CoA <=> AMP + Diphosphate + 2-Succinylbenzoyl-CoA (R04030, EC 6.2.1.26). Catalysed by o-succinylbenzoate---CoA ligase: menE (LMOf2365_1696).
(6) 2-Succinylbenzoyl-CoA => 1,4-Dihydroxy-2-naphthoyl-CoA. 2-Succinylbenzoyl-CoA <=> 1,4-Dihydroxy-2-naphthoyl-CoA + H2O (R07263, EC 4.1.3.36). Catalysed by naphthoate synthase: menB (LMOf2365_1697).
(7) 1,4-Dihydroxy-2-naphthoyl-CoA => 1,4-Dihydroxy-2-naphthoate. 1,4-Dihydroxy-2-naphthoyl-CoA + H2O <=> 1,4-Dihydroxy-2-naphthoate + CoA (R07262, EC 3.1.2.28). Catalysed by 1,4-dihydroxy-2-naphthoyl-CoA hydrolase: LMOf2365_2358.
(8) 1,4-Dihydroxy-2-naphthoate + all-trans-Polyprenyl diphosphate => Demethylmenaquinol. all-trans-Polyprenyl diphosphate + 1,4-Dihydroxy-2-naphthoate <=> Demethylmenaquinol + Diphosphate + CO2 (R10757, EC 2.5.1.74). Catalysed by 1,4-dihydroxy-2-naphthoate polyprenyltransferase: menA (LMOf2365_1701).
(9) Demethylmenaquinol => Menaquinol. Demethylmenaquinol + S-Adenosyl-L-methionine <=> Menaquinol + S-Adenosyl-L-homocysteine (R09736, EC 2.1.1.163). Catalysed by demethylmenaquinone methyltransferase / 2-methoxy-6-polyprenyl-1,4-benzoquinol methylase: menG (LMOf2365_1960).

## Heme biosynthesis, bacteria, glutamyl-tRNA => coproporphyrin III => heme (module M00926, complete in this genome)
(1) L-Glutamyl-tRNA(Glu) => (S)-4-Amino-5-oxopentanoate. L-Glutamyl-tRNA(Glu) + NADPH + H+ <=> (S)-4-Amino-5-oxopentanoate + tRNA(Glu) + NADP+ (R04109, EC 1.2.1.70). Catalysed by glutamyl-tRNA reductase: hemA (LMOf2365_1578).
(2) (S)-4-Amino-5-oxopentanoate => 5-Aminolevulinate. 5-Aminolevulinate <=> (S)-4-Amino-5-oxopentanoate (R02272, EC 5.4.3.8). Catalysed by glutamate-1-semialdehyde 2,1-aminomutase: hemL (LMOf2365_1574), gsaB (LMOf2365_1709).
(3) 5-Aminolevulinate => Porphobilinogen. 2 5-Aminolevulinate <=> Porphobilinogen + 2 H2O (R00036, EC 4.2.1.24). Catalysed by porphobilinogen synthase: hemB (LMOf2365_1575).
(4) Porphobilinogen => Hydroxymethylbilane. 4 Porphobilinogen + H2O <=> Hydroxymethylbilane + 4 Ammonia (R00084, EC 2.5.1.61). Catalysed by hydroxymethylbilane synthase: hemC (LMOf2365_1577).
(5) Hydroxymethylbilane => Uroporphyrinogen III. Hydroxymethylbilane <=> Uroporphyrinogen III + H2O (R03165, EC 4.2.1.75). Catalysed by uroporphyrinogen-III synthase: hemD (LMOf2365_1576); uroporphyrinogen III methyltransferase / synthase: LMOf2365_1210.
(6) Uroporphyrinogen III => Coproporphyrinogen III. Uroporphyrinogen III <=> Coproporphyrinogen III + 4 CO2 (R03197, EC 4.1.1.37). Catalysed by uroporphyrinogen decarboxylase: hemE (LMOf2365_2245).
(7) Coproporphyrinogen III => Coproporphyrin III. Coproporphyrinogen III + 3 Oxygen <=> Coproporphyrin III + 3 Hydrogen peroxide (R04178, EC 1.3.3.15). Catalysed by protoporphyrinogen/coproporphyrinogen III oxidase: hemG (LMOf2365_0903).
(8) Coproporphyrin III => Fe-coproporphyrin III. Fe-coproporphyrin III + 2 H+ <=> Coproporphyrin III + Fe2+ (R11329, EC 4.99.1.9). Catalysed by protoporphyrin/coproporphyrin ferrochelatase: hemH (LMOf2365_2244).
(9) Fe-coproporphyrin III => Heme. Fe-coproporphyrin III + 2 Hydrogen peroxide <=> Heme + 2 CO2 + 4 H2O (R11522, EC 1.3.98.5). Catalysed by hydrogen peroxide-dependent heme synthase: LMOf2365_2146.

## Tetrahydrofolate biosynthesis, GTP => THF (module M00126, complete in this genome)
(1) GTP => Formamidopyrimidine nucleoside triphosphate. GTP + H2O <=> Formamidopyrimidine nucleoside triphosphate (R00428, EC 3.5.4.16). Catalysed by GTP cyclohydrolase IA: folE (LMOf2365_1962).
(2) Formamidopyrimidine nucleoside triphosphate => 2,5-Diaminopyrimidine nucleoside triphosphate. Formamidopyrimidine nucleoside triphosphate + H2O <=> 2,5-Diaminopyrimidine nucleoside triphosphate + Formate (R05046, EC 3.5.4.16). Catalysed by GTP cyclohydrolase IA: folE.
(3) 2,5-Diaminopyrimidine nucleoside triphosphate <=> 2,5-Diamino-6-(5'-triphosphoryl-3',4'-trihydroxy-2'-oxopentyl)-amino-4-oxopyrimidine (R05048, EC 3.5.4.16). Catalysed by GTP cyclohydrolase IA: folE.
(4) 2,5-Diamino-6-(5'-triphosphoryl-3',4'-trihydroxy-2'-oxopentyl)-amino-4-oxopyrimidine => 7,8-Dihydroneopterin 3'-triphosphate. 7,8-Dihydroneopterin 3'-triphosphate + H2O <=> 2,5-Diamino-6-(5'-triphosphoryl-3',4'-trihydroxy-2'-oxopentyl)-amino-4-oxopyrimidine (R04639, EC 3.5.4.16). Catalysed by GTP cyclohydrolase IA: folE.
(5) 7,8-Dihydroneopterin 3'-triphosphate => Dihydroneopterin phosphate. 7,8-Dihydroneopterin 3'-triphosphate + H2O <=> Dihydroneopterin phosphate + Diphosphate (R04638, EC 3.6.1.67). Catalysed by dihydroneopterin triphosphate diphosphatase: LMOf2365_2679.
(6) Dihydroneopterin phosphate => 7,8-Dihydroneopterin. Reaction R04621. No gene is listed for this step.
(7) 7,8-Dihydroneopterin => 6-(Hydroxymethyl)-7,8-dihydropterin. 7,8-Dihydroneopterin <=> Glycolaldehyde + 6-(Hydroxymethyl)-7,8-dihydropterin (R03504, EC 4.1.2.25). Catalysed by 7,8-dihydroneopterin aldolase/epimerase/oxygenase: folB (LMOf2365_0237).
(8) 6-(Hydroxymethyl)-7,8-dihydropterin => 6-Hydroxymethyl-7,8-dihydropterin diphosphate. ATP + 6-(Hydroxymethyl)-7,8-dihydropterin <=> AMP + 6-Hydroxymethyl-7,8-dihydropterin diphosphate (R03503, EC 2.7.6.3). Catalysed by 2-amino-4-hydroxy-6-hydroxymethyldihydropteridine diphosphokinase: folK (LMOf2365_0238).
(9) From the product of step 7: 6-(Hydroxymethyl)-7,8-dihydropterin => Dihydropteroate. 6-(Hydroxymethyl)-7,8-dihydropterin + 4-Aminobenzoate <=> Dihydropteroate + H2O (R03066, EC 2.5.1.15). Catalysed by dihydropteroate synthase: folP (LMOf2365_0236).
(10) From the product of step 8: 6-Hydroxymethyl-7,8-dihydropterin diphosphate => Dihydropteroate. 6-Hydroxymethyl-7,8-dihydropterin diphosphate + 4-Aminobenzoate <=> Diphosphate + Dihydropteroate (R03067, EC 2.5.1.15). Catalysed by dihydropteroate synthase: folP.
(11) Dihydropteroate => Dihydrofolate. ATP + Dihydropteroate + L-Glutamate <=> ADP + Orthophosphate + Dihydrofolate (R02237, EC 6.3.2.12, 6.3.2.17). Catalysed by dihydrofolate synthase / folylpolyglutamate synthase: folC (LMOf2365_1572).
(12) Dihydrofolate <=> Tetrahydrofolate. Tetrahydrofolate + NAD+ <=> Dihydrofolate + NADH + H+ (R00936, EC 1.5.1.3). Catalysed by dihydrofolate reductase: folA (LMOf2365_1903). Alternatively: Tetrahydrofolate + NADP+ <=> Dihydrofolate + NADPH + H+ (R00939, EC 1.5.1.3). Catalysed by dihydrofolate reductase: folA.

## Pyrimidine ribonucleotide biosynthesis, UMP => UDP/UTP,CDP/CTP (module M00052, complete in this genome)
(1) UMP <=> UDP. ATP + UMP <=> ADP + UDP (R00158, EC 2.7.4.22). Catalysed by uridylate kinase: pyrH (LMOf2365_1330).
(2) UDP <=> UTP. ATP + UDP <=> ADP + UTP (R00156, EC 2.7.4.6). Catalysed by nucleoside-diphosphate kinase: ndk (LMOf2365_1958).
(3) UTP => CTP. ATP + UTP + Ammonia <=> ADP + Orthophosphate + CTP (R00571, EC 6.3.4.2). Catalysed by CTP synthase: pyrG (LMOf2365_2531). Alternatively: ATP + UTP + L-Glutamine + H2O <=> ADP + Orthophosphate + CTP + L-Glutamate (R00573, EC 6.3.4.2). Catalysed by CTP synthase: pyrG.
(4) CTP <=> CDP. ATP + CDP <=> ADP + CTP (R00570, EC 2.7.4.6). Catalysed by nucleoside-diphosphate kinase: ndk.

## NAD biosynthesis, aspartate => quinolinate => NAD (module M00115, complete in this genome)
(1) L-Aspartate => Iminoaspartate. L-Aspartate + Oxygen <=> Iminoaspartate + Hydrogen peroxide (R00481, EC 1.4.3.16). Catalysed by L-aspartate oxidase: nadB (LMOf2365_2048).
(2) Iminoaspartate => Quinolinate. Quinolinate + 2 H2O + Orthophosphate <=> Iminoaspartate + Glycerone phosphate (R04292, EC 2.5.1.72). Catalysed by quinolinate synthase: nadA (LMOf2365_2050).
(3) Quinolinate => Nicotinate D-ribonucleotide. Nicotinate D-ribonucleotide + Diphosphate + CO2 <=> Quinolinate + 5-Phospho-alpha-D-ribose 1-diphosphate (R03348, EC 2.4.2.19). Catalysed by nicotinate-nucleotide pyrophosphorylase (carboxylating): nadC (LMOf2365_2049).
(4) Nicotinate D-ribonucleotide => Deamino-NAD+. ATP + Nicotinate D-ribonucleotide <=> Diphosphate + Deamino-NAD+ (R03005, EC 2.7.7.18). Catalysed by nicotinate-nucleotide adenylyltransferase: nadD (LMOf2365_1507).
(5) Deamino-NAD+ => NAD+. ATP + Deamino-NAD+ + Ammonia <=> AMP + Diphosphate + NAD+ (R00189, EC 6.3.1.5). Catalysed by NAD+ synthase: nadE (LMOf2365_1107).

## Pantothenate biosynthesis, valine/L-aspartate => pantothenate (module M00119, complete in this genome)
(1) L-Valine <=> 3-Methyl-2-oxobutanoic acid. L-Valine + 2-Oxoglutarate <=> 3-Methyl-2-oxobutanoic acid + L-Glutamate (R01214, EC 2.6.1.42). Catalysed by branched-chain amino acid aminotransferase: ilvE (LMOf2365_0999).
(2) 3-Methyl-2-oxobutanoic acid => 2-Dehydropantoate. 5,10-Methylenetetrahydrofolate + 3-Methyl-2-oxobutanoic acid + H2O <=> Tetrahydrofolate + 2-Dehydropantoate (R01226, EC 2.1.2.11). Catalysed by 3-methyl-2-oxobutanoate hydroxymethyltransferase: panB (LMOf2365_1931).
(3) 2-Dehydropantoate => (R)-Pantoate. (R)-Pantoate + NADP+ <=> 2-Dehydropantoate + NADPH + H+ (R02472, EC 1.1.1.169). Catalysed by 2-dehydropantoate 2-reductase: panE (LMOf2365_2077).
(4) New starting compound: L-Aspartate => beta-Alanine. L-Aspartate <=> beta-Alanine + CO2 (R00489, EC 4.1.1.11). Catalysed by aspartate 1-decarboxylase: panD (LMOf2365_1929).
(5) (R)-Pantoate + beta-Alanine => Pantothenate. ATP + (R)-Pantoate + beta-Alanine <=> AMP + Diphosphate + Pantothenate (R02473, EC 6.3.2.1). Catalysed by pantoate--beta-alanine ligase: panC (LMOf2365_1930).

## Coenzyme A biosynthesis, pantothenate => CoA (module M00120, complete in this genome)
(1) Pantothenate => D-4'-Phosphopantothenate. ATP + Pantothenate <=> ADP + D-4'-Phosphopantothenate (R03018, EC 2.7.1.33). Catalysed by type I pantothenate kinase: coaA (LMOf2365_0944); type III pantothenate kinase: LMOf2365_0232.
(2) D-4'-Phosphopantothenate => (R)-4'-Phosphopantothenoyl-L-cysteine. CTP + D-4'-Phosphopantothenate + L-Cysteine <=> CMP + Diphosphate + (R)-4'-Phosphopantothenoyl-L-cysteine (R04231, EC 6.3.2.5). Catalysed by phosphopantothenoylcysteine decarboxylase / phosphopantothenate---cysteine ligase: coaBC (LMOf2365_1853).
(3) (R)-4'-Phosphopantothenoyl-L-cysteine => Pantetheine 4'-phosphate. (R)-4'-Phosphopantothenoyl-L-cysteine <=> Pantetheine 4'-phosphate + CO2 (R03269, EC 4.1.1.36). Catalysed by phosphopantothenoylcysteine decarboxylase / phosphopantothenate---cysteine ligase: coaBC.
(4) Pantetheine 4'-phosphate => Dephospho-CoA. ATP + Pantetheine 4'-phosphate <=> Diphosphate + Dephospho-CoA (R03035, EC 2.7.7.3). Catalysed by pantetheine-phosphate adenylyltransferase: coaD (LMOf2365_2083).
(5) Dephospho-CoA => CoA. ATP + Dephospho-CoA <=> ADP + CoA (R00130, EC 2.7.1.24). Catalysed by dephospho-CoA kinase: coaE (LMOf2365_1585).

## Molybdenum cofactor biosynthesis, GTP => molybdenum cofactor (module M00880, complete in this genome)
(1) GTP => (8S)-3',8-Cyclo-7,8-dihydroguanosine 5'-triphosphate. GTP + S-Adenosyl-L-methionine + Reduced acceptor <=> (8S)-3',8-Cyclo-7,8-dihydroguanosine 5'-triphosphate + 5'-Deoxyadenosine + L-Methionine + Acceptor (R09394, EC 4.1.99.22). Catalysed by GTP 3',8-cyclase: moaA (LMOf2365_1068).
(2) (8S)-3',8-Cyclo-7,8-dihydroguanosine 5'-triphosphate => Precursor Z. (8S)-3',8-Cyclo-7,8-dihydroguanosine 5'-triphosphate + H2O <=> Precursor Z + Diphosphate (R11372, EC 4.6.1.17). Catalysed by cyclic pyranopterin monophosphate synthase: moaC (LMOf2365_1067).
(3) Precursor Z => Molybdopterin. Precursor Z + 2 Thiocarboxy-[sulfur-carrier protein] <=> Molybdopterin + 2 Sulfur-carrier protein (R09395, EC 2.8.1.12). Catalysed by molybdopterin synthase catalytic subunit: moaE (LMOf2365_1065).
(4) Molybdopterin => Adenylated molybdopterin. ATP + Molybdopterin <=> Diphosphate + Adenylated molybdopterin (R09726, EC 2.7.7.75). Catalysed by molybdopterin adenylyltransferase: moaB (LMOf2365_1069).
(5) Adenylated molybdopterin => Molybdoenzyme molybdenum cofactor. Adenylated molybdopterin + Molybdate <=> Molybdoenzyme molybdenum cofactor + AMP + H2O (R09735, EC 2.10.1.1). Catalysed by molybdopterin molybdotransferase: moeA (LMOf2365_1063).

## Adenine ribonucleotide biosynthesis, IMP => ADP,ATP (module M00049, complete in this genome)
(1) IMP => N6-(1,2-Dicarboxyethyl)-AMP. GTP + IMP + L-Aspartate <=> GDP + Orthophosphate + N6-(1,2-Dicarboxyethyl)-AMP (R01135, EC 6.3.4.4). Catalysed by adenylosuccinate synthase: purA (LMOf2365_0065).
(2) N6-(1,2-Dicarboxyethyl)-AMP => AMP. N6-(1,2-Dicarboxyethyl)-AMP <=> Fumarate + AMP (R01083, EC 4.3.2.2). Catalysed by adenylosuccinate lyase: purB (LMOf2365_1798).
(3) AMP => ADP. ATP + AMP <=> 2 ADP (R00127, EC 2.7.4.3). Catalysed by adenylate kinase: LMOf2365_2584.
(4) ADP => ATP. ATP + NDP <=> ADP + Nucleoside triphosphate (R00331, EC 2.7.4.6). Catalysed by nucleoside-diphosphate kinase: ndk.

## C1-unit interconversion, prokaryotes (module M00140, complete in this genome)
(1) Tetrahydrofolate => 5,10-Methylenetetrahydrofolate. 5,10-Methylenetetrahydrofolate + Glycine + H2O <=> Tetrahydrofolate + L-Serine (R00945, EC 2.1.2.1). Catalysed by glycine hydroxymethyltransferase: glyA (LMOf2365_2512).
(2) 5,10-Methylenetetrahydrofolate <=> 5,10-Methenyltetrahydrofolate. 5,10-Methylenetetrahydrofolate + NADP+ <=> 5,10-Methenyltetrahydrofolate + NADPH (R01220, EC 1.5.1.5). Catalysed by methylenetetrahydrofolate dehydrogenase (NADP+) / methenyltetrahydrofolate cyclohydrolase: folD (LMOf2365_1377).
(3) 5,10-Methenyltetrahydrofolate <=> 10-Formyltetrahydrofolate. 5,10-Methenyltetrahydrofolate + H2O <=> 10-Formyltetrahydrofolate + H+ (R01655, EC 3.5.4.9). Catalysed by methylenetetrahydrofolate dehydrogenase (NADP+) / methenyltetrahydrofolate cyclohydrolase: folD.
(4) 10-Formyltetrahydrofolate => Tetrahydrofolate. Tetrahydrofolate + Formate + ATP <=> ADP + Orthophosphate + 10-Formyltetrahydrofolate (R00943, EC 6.3.4.3). Catalysed by formate--tetrahydrofolate ligase: fhs (LMOf2365_1906).

## Heme biosynthesis, plants and bacteria, glutamate => heme (module M00121, partly present)
(1) L-Glutamate => L-Glutamyl-tRNA(Glu). tRNA(Glu) + L-Glutamate + ATP <=> L-Glutamyl-tRNA(Glu) + Diphosphate + AMP (R05578, EC 6.1.1.24). Catalysed by nondiscriminating glutamyl-tRNA synthetase: gltX (LMOf2365_0249).
(2) L-Glutamyl-tRNA(Glu) => (S)-4-Amino-5-oxopentanoate. Reaction R04109 (hemA), as in step 1 of module M00926.
(3) (S)-4-Amino-5-oxopentanoate => 5-Aminolevulinate. Reaction R02272 (hemL, gsaB), as in step 2 of module M00926.
(4) 5-Aminolevulinate => Porphobilinogen. Reaction R00036 (hemB), as in step 3 of module M00926.
(5) Porphobilinogen => Hydroxymethylbilane. Reaction R00084 (hemC), as in step 4 of module M00926.
(6) Hydroxymethylbilane => Uroporphyrinogen III. Reaction R03165 (hemD, LMOf2365_1210), as in step 5 of module M00926.
(7) Uroporphyrinogen III => Coproporphyrinogen III. Reaction R03197 (hemE), as in step 6 of module M00926.
(8) Coproporphyrinogen III => Protoporphyrinogen IX. Coproporphyrinogen III + 2 S-Adenosyl-L-methionine <=> Protoporphyrinogen IX + 2 CO2 + 2 L-Methionine + 2 5'-Deoxyadenosine (R06895, EC 1.3.98.3). Catalysed by oxygen-independent coproporphyrinogen III oxidase: LMOf2365_1495.
(9) Protoporphyrinogen IX => Protoporphyrin. Protoporphyrinogen IX + 3 Oxygen <=> Protoporphyrin + 3 Hydrogen peroxide (R03222, EC 1.3.3.4). Catalysed by protoporphyrinogen/coproporphyrinogen III oxidase: hemG.
